A KEGG organism pathway
Organism: Halothiobacillus neapolitanus (Prokaryotes > Bacteria > other Gammaproteobacteria > Halothiobacillus)
Genes are placed on KEGG's reference pathway by orthology. The organism may not use every step.

[Reaction sequence 1]
1) Acetyl-[acyl-carrier protein] + Malonyl-[acyl-carrier protein] => Acetoacetyl-[acp]. Acetyl-[acyl-carrier protein] + Malonyl-[acyl-carrier protein] <=> Acetoacetyl-[acp] + CO2 + Acyl-carrier protein (R04355, EC 2.3.1.179, 2.3.1.41). Catalysed by 3-oxoacyl-[acyl-carrier-protein] synthase I: Hneap_0983, Hneap_2239; 3-oxoacyl-[acyl-carrier-protein] synthase II: Hneap_0062, Hneap_1922.
2) Acetoacetyl-[acp] => (3R)-3-Hydroxybutanoyl-[acyl-carrier protein]. (3R)-3-Hydroxybutanoyl-[acyl-carrier protein] + NADP+ <=> Acetoacetyl-[acp] + NADPH + H+ (R04533, EC 1.1.1.100). Catalysed by 3-oxoacyl-[acyl-carrier protein] reductase: Hneap_1924, Hneap_2241.
3) (3R)-3-Hydroxybutanoyl-[acyl-carrier protein] => But-2-enoyl-[acyl-carrier protein]. (3R)-3-Hydroxybutanoyl-[acyl-carrier protein] <=> But-2-enoyl-[acyl-carrier protein] + H2O (R04428, EC 4.2.1.59). Catalysed by 3-hydroxyacyl-[acyl-carrier protein] dehydratase / trans-2-decenoyl-[acyl-carrier protein] isomerase: Hneap_0984; 3-hydroxyacyl-[acyl-carrier-protein] dehydratase: Hneap_1443.
4) But-2-enoyl-[acyl-carrier protein] => Butyryl-[acp]. Butyryl-[acp] + NAD+ <=> But-2-enoyl-[acyl-carrier protein] + NADH + H+ (R04429, EC 1.3.1.9). Catalysed by enoyl-[acyl-carrier protein] reductase I: Hneap_0392. Alternatively: Butyryl-[acp] + NADP+ <=> But-2-enoyl-[acyl-carrier protein] + NADPH + H+ (R04430, EC 1.3.1.10). Catalysed by enoyl-[acyl-carrier protein] reductase I: Hneap_0392.
5) Butyryl-[acp] + Malonyl-[acyl-carrier protein] => 3-Oxohexanoyl-[acp]. Butyryl-[acp] + Malonyl-[acyl-carrier protein] <=> 3-Oxohexanoyl-[acp] + CO2 + Acyl-carrier protein (R04952, EC 2.3.1.179, 2.3.1.41). Catalysed by 3-oxoacyl-[acyl-carrier-protein] synthase I: Hneap_0983, Hneap_2239; 3-oxoacyl-[acyl-carrier-protein] synthase II: Hneap_0062, Hneap_1922.
6) 3-Oxohexanoyl-[acp] => (3R)-3-Hydroxyhexanoyl-[acyl-carrier protein]. (3R)-3-Hydroxyhexanoyl-[acyl-carrier protein] + NADP+ <=> 3-Oxohexanoyl-[acp] + NADPH + H+ (R04953, EC 1.1.1.100). Catalysed by 3-oxoacyl-[acyl-carrier protein] reductase: Hneap_1924, Hneap_2241.
7) (3R)-3-Hydroxyhexanoyl-[acyl-carrier protein] => trans-Hex-2-enoyl-[acp]. (3R)-3-Hydroxyhexanoyl-[acyl-carrier protein] <=> trans-Hex-2-enoyl-[acp] + H2O (R04954, EC 4.2.1.59). Catalysed by 3-hydroxyacyl-[acyl-carrier protein] dehydratase / trans-2-decenoyl-[acyl-carrier protein] isomerase: Hneap_0984; 3-hydroxyacyl-[acyl-carrier-protein] dehydratase: Hneap_1443.
8) trans-Hex-2-enoyl-[acp] => Hexanoyl-[acp]. Hexanoyl-[acp] + NAD+ <=> trans-Hex-2-enoyl-[acp] + NADH + H+ (R04955, EC 1.3.1.9). Catalysed by enoyl-[acyl-carrier protein] reductase I: Hneap_0392. Alternatively: Hexanoyl-[acp] + NADP+ <=> trans-Hex-2-enoyl-[acp] + NADPH + H+ (R04956, EC 1.3.1.10). Catalysed by enoyl-[acyl-carrier protein] reductase I: Hneap_0392.
9) Hexanoyl-[acp] + Malonyl-[acyl-carrier protein] => 3-Oxooctanoyl-[acp]. Hexanoyl-[acp] + Malonyl-[acyl-carrier protein] <=> 3-Oxooctanoyl-[acp] + CO2 + Acyl-carrier protein (R04957, EC 2.3.1.179, 2.3.1.41). Catalysed by 3-oxoacyl-[acyl-carrier-protein] synthase I: Hneap_0983, Hneap_2239; 3-oxoacyl-[acyl-carrier-protein] synthase II: Hneap_0062, Hneap_1922.
10) 3-Oxooctanoyl-[acp] => (3R)-3-Hydroxyoctanoyl-[acyl-carrier protein]. (3R)-3-Hydroxyoctanoyl-[acyl-carrier protein] + NADP+ <=> 3-Oxooctanoyl-[acp] + NADPH + H+ (R04536, EC 1.1.1.100). Catalysed by 3-oxoacyl-[acyl-carrier protein] reductase: Hneap_1924, Hneap_2241.
11) (3R)-3-Hydroxyoctanoyl-[acyl-carrier protein] => trans-Oct-2-enoyl-[acp]. (3R)-3-Hydroxyoctanoyl-[acyl-carrier protein] <=> trans-Oct-2-enoyl-[acp] + H2O (R04537, EC 4.2.1.59). Catalysed by 3-hydroxyacyl-[acyl-carrier protein] dehydratase / trans-2-decenoyl-[acyl-carrier protein] isomerase: Hneap_0984; 3-hydroxyacyl-[acyl-carrier-protein] dehydratase: Hneap_1443.
12) trans-Oct-2-enoyl-[acp] => Octanoyl-[acp]. Octanoyl-[acp] + NAD+ <=> trans-Oct-2-enoyl-[acp] + NADH + H+ (R04958, EC 1.3.1.9). Catalysed by enoyl-[acyl-carrier protein] reductase I: Hneap_0392. Alternatively: Octanoyl-[acp] + NADP+ <=> trans-Oct-2-enoyl-[acp] + NADPH + H+ (R04959, EC 1.3.1.10). Catalysed by enoyl-[acyl-carrier protein] reductase I: Hneap_0392.
13) Octanoyl-[acp] + Malonyl-[acyl-carrier protein] => 3-Oxodecanoyl-[acp]. Octanoyl-[acp] + Malonyl-[acyl-carrier protein] <=> 3-Oxodecanoyl-[acp] + CO2 + Acyl-carrier protein (R04960, EC 2.3.1.179, 2.3.1.41). Catalysed by 3-oxoacyl-[acyl-carrier-protein] synthase I: Hneap_0983, Hneap_2239; 3-oxoacyl-[acyl-carrier-protein] synthase II: Hneap_0062, Hneap_1922.
14) 3-Oxodecanoyl-[acp] => (3R)-3-Hydroxydecanoyl-[acyl-carrier protein]. (3R)-3-Hydroxydecanoyl-[acyl-carrier protein] + NADP+ <=> 3-Oxodecanoyl-[acp] + NADPH (R04534, EC 1.1.1.100). Catalysed by 3-oxoacyl-[acyl-carrier protein] reductase: Hneap_1924, Hneap_2241.
15) (3R)-3-Hydroxydecanoyl-[acyl-carrier protein] => trans-Dec-2-enoyl-[acp]. (3R)-3-Hydroxydecanoyl-[acyl-carrier protein] <=> trans-Dec-2-enoyl-[acp] + H2O (R04535, EC 4.2.1.59). Catalysed by 3-hydroxyacyl-[acyl-carrier protein] dehydratase / trans-2-decenoyl-[acyl-carrier protein] isomerase: Hneap_0984; 3-hydroxyacyl-[acyl-carrier-protein] dehydratase: Hneap_1443.
16) trans-Dec-2-enoyl-[acp] => Decanoyl-[acp]. Decanoyl-[acp] + NAD+ <=> trans-Dec-2-enoyl-[acp] + NADH + H+ (R04961, EC 1.3.1.9). Catalysed by enoyl-[acyl-carrier protein] reductase I: Hneap_0392. Alternatively: Decanoyl-[acp] + NADP+ <=> trans-Dec-2-enoyl-[acp] + NADPH + H+ (R04962, EC 1.3.1.10). Catalysed by enoyl-[acyl-carrier protein] reductase I: Hneap_0392.
17) Decanoyl-[acp] + Malonyl-[acyl-carrier protein] => 3-Oxododecanoyl-[acp]. Decanoyl-[acp] + Malonyl-[acyl-carrier protein] <=> 3-Oxododecanoyl-[acp] + CO2 + Acyl-carrier protein (R04963, EC 2.3.1.179, 2.3.1.41). Catalysed by 3-oxoacyl-[acyl-carrier-protein] synthase I: Hneap_0983, Hneap_2239; 3-oxoacyl-[acyl-carrier-protein] synthase II: Hneap_0062, Hneap_1922.
18) 3-Oxododecanoyl-[acp] => (3R)-3-Hydroxydodecanoyl-[acyl-carrier protein]. (3R)-3-Hydroxydodecanoyl-[acyl-carrier protein] + NADP+ <=> 3-Oxododecanoyl-[acp] + NADPH + H+ (R04964, EC 1.1.1.100). Catalysed by 3-oxoacyl-[acyl-carrier protein] reductase: Hneap_1924, Hneap_2241.
19) (3R)-3-Hydroxydodecanoyl-[acyl-carrier protein] => trans-Dodec-2-enoyl-[acp]. (3R)-3-Hydroxydodecanoyl-[acyl-carrier protein] <=> trans-Dodec-2-enoyl-[acp] + H2O (R04965, EC 4.2.1.59). Catalysed by 3-hydroxyacyl-[acyl-carrier protein] dehydratase / trans-2-decenoyl-[acyl-carrier protein] isomerase: Hneap_0984; 3-hydroxyacyl-[acyl-carrier-protein] dehydratase: Hneap_1443.
20) trans-Dodec-2-enoyl-[acp] => Dodecanoyl-[acyl-carrier protein]. Dodecanoyl-[acyl-carrier protein] + NAD+ <=> trans-Dodec-2-enoyl-[acp] + NADH + H+ (R04724, EC 1.3.1.9). Catalysed by enoyl-[acyl-carrier protein] reductase I: Hneap_0392. Alternatively: Dodecanoyl-[acyl-carrier protein] + NADP+ <=> trans-Dodec-2-enoyl-[acp] + NADPH + H+ (R04725, EC 1.3.1.10). Catalysed by enoyl-[acyl-carrier protein] reductase I: Hneap_0392.
21) Dodecanoyl-[acyl-carrier protein] + Malonyl-[acyl-carrier protein] => 3-Oxotetradecanoyl-[acp]. Dodecanoyl-[acyl-carrier protein] + Malonyl-[acyl-carrier protein] <=> 3-Oxotetradecanoyl-[acp] + CO2 + Acyl-carrier protein (R04726, EC 2.3.1.179, 2.3.1.41). Catalysed by 3-oxoacyl-[acyl-carrier-protein] synthase I: Hneap_0983, Hneap_2239; 3-oxoacyl-[acyl-carrier-protein] synthase II: Hneap_0062, Hneap_1922.
22) 3-Oxotetradecanoyl-[acp] => (3R)-3-Hydroxytetradecanoyl-[acyl-carrier protein]. (3R)-3-Hydroxytetradecanoyl-[acyl-carrier protein] + NADP+ <=> 3-Oxotetradecanoyl-[acp] + NADPH + H+ (R04566, EC 1.1.1.100). Catalysed by 3-oxoacyl-[acyl-carrier protein] reductase: Hneap_1924, Hneap_2241.
23) (3R)-3-Hydroxytetradecanoyl-[acyl-carrier protein] => trans-Tetradec-2-enoyl-[acp]. (3R)-3-Hydroxytetradecanoyl-[acyl-carrier protein] <=> trans-Tetradec-2-enoyl-[acp] + H2O (R04568, EC 4.2.1.59). Catalysed by 3-hydroxyacyl-[acyl-carrier protein] dehydratase / trans-2-decenoyl-[acyl-carrier protein] isomerase: Hneap_0984; 3-hydroxyacyl-[acyl-carrier-protein] dehydratase: Hneap_1443.
24) trans-Tetradec-2-enoyl-[acp] => Tetradecanoyl-[acp]. Tetradecanoyl-[acp] + NAD+ <=> trans-Tetradec-2-enoyl-[acp] + NADH + H+ (R04966, EC 1.3.1.9). Catalysed by enoyl-[acyl-carrier protein] reductase I: Hneap_0392. Alternatively: Tetradecanoyl-[acp] + NADP+ <=> trans-Tetradec-2-enoyl-[acp] + NADPH + H+ (R04967, EC 1.3.1.10). Catalysed by enoyl-[acyl-carrier protein] reductase I: Hneap_0392.
25) Tetradecanoyl-[acp] + Malonyl-[acyl-carrier protein] => 3-Oxohexadecanoyl-[acp]. Tetradecanoyl-[acp] + Malonyl-[acyl-carrier protein] <=> 3-Oxohexadecanoyl-[acp] + CO2 + Acyl-carrier protein (R04968, EC 2.3.1.179, 2.3.1.41). Catalysed by 3-oxoacyl-[acyl-carrier-protein] synthase I: Hneap_0983, Hneap_2239; 3-oxoacyl-[acyl-carrier-protein] synthase II: Hneap_0062, Hneap_1922.
26) 3-Oxohexadecanoyl-[acp] => (3R)-3-Hydroxypalmitoyl-[acyl-carrier protein]. (3R)-3-Hydroxypalmitoyl-[acyl-carrier protein] + NADP+ <=> 3-Oxohexadecanoyl-[acp] + NADPH + H+ (R04543, EC 1.1.1.100). Catalysed by 3-oxoacyl-[acyl-carrier protein] reductase: Hneap_1924, Hneap_2241.
27) (3R)-3-Hydroxypalmitoyl-[acyl-carrier protein] => trans-Hexadec-2-enoyl-[acp]. (3R)-3-Hydroxypalmitoyl-[acyl-carrier protein] <=> trans-Hexadec-2-enoyl-[acp] + H2O (R04544, EC 4.2.1.59). Catalysed by 3-hydroxyacyl-[acyl-carrier protein] dehydratase / trans-2-decenoyl-[acyl-carrier protein] isomerase: Hneap_0984; 3-hydroxyacyl-[acyl-carrier-protein] dehydratase: Hneap_1443.
28) trans-Hexadec-2-enoyl-[acp] => Hexadecanoyl-[acp]. Hexadecanoyl-[acp] + NAD+ <=> trans-Hexadec-2-enoyl-[acp] + NADH + H+ (R04969, EC 1.3.1.9). Catalysed by enoyl-[acyl-carrier protein] reductase I: Hneap_0392. Alternatively: Hexadecanoyl-[acp] + NADP+ <=> trans-Hexadec-2-enoyl-[acp] + NADPH + H+ (R04970, EC 1.3.1.10). Catalysed by enoyl-[acyl-carrier protein] reductase I: Hneap_0392.

[Reaction sequence 2 (genes listed for only part of it)]
1) Acetyl-CoA => Malonyl-CoA. ATP + Acetyl-CoA + HCO3- <=> ADP + Orthophosphate + Malonyl-CoA (R00742, EC 6.4.1.2). Catalysed by acetyl-CoA carboxylase, biotin carboxylase subunit: Hneap_1371; acetyl-CoA carboxylase carboxyl transferase subunit alpha: Hneap_1135; acetyl-CoA carboxylase carboxyl transferase subunit beta: Hneap_1157; acetyl-CoA carboxylase biotin carboxyl carrier protein: Hneap_1370.
2) Malonyl-CoA => Malonyl-[acyl-carrier protein]. Malonyl-CoA + Acyl-carrier protein <=> CoA + Malonyl-[acyl-carrier protein] (R01626, EC 2.3.1.39). Catalysed by [acyl-carrier-protein] S-malonyltransferase: Hneap_1925.
3) From the substrate of step 1: Acetyl-CoA => Acetyl-[acyl-carrier protein]. Reaction R01624. No gene is listed for this step.
4) Acetyl-[acyl-carrier protein] + Malonyl-[acyl-carrier protein] => Acetoacetyl-[acp]. Reaction R04355 (Hneap_0983, Hneap_2239, Hneap_0062, Hneap_1922), as in step 1 of reaction sequence 1.
* Alternative to steps 3-4: Acetyl-CoA + Malonyl-[acyl-carrier protein] => Acetoacetyl-[acp]. Acetyl-CoA + Malonyl-[acyl-carrier protein] <=> Acetoacetyl-[acp] + CoA + CO2 (R10707, EC 2.3.1.180). Catalysed by 3-oxoacyl-[acyl-carrier-protein] synthase III: Hneap_1806; acetoacetyl-[acyl-carrier protein] synthase: Hneap_0952.

[Further reactions]
* Hexadecanoyl-[acp] => 3-Oxostearoyl-[acp]. Hexadecanoyl-[acp] + Malonyl-[acyl-carrier protein] <=> 3-Oxostearoyl-[acp] + Acyl-carrier protein + CO2 (R07762, EC 2.3.1.179, 2.3.1.41). Catalysed by 3-oxoacyl-[acyl-carrier-protein] synthase I: Hneap_0983, Hneap_2239; 3-oxoacyl-[acyl-carrier-protein] synthase II: Hneap_0062, Hneap_1922.
* 3-Oxostearoyl-[acp] => (3R)-3-Hydroxyoctadecanoyl-[acyl-carrier protein]. 3-Oxostearoyl-[acp] + NADPH + H+ <=> (3R)-3-Hydroxyoctadecanoyl-[acyl-carrier protein] + NADP+ (R07763, EC 1.1.1.100). Catalysed by 3-oxoacyl-[acyl-carrier protein] reductase: Hneap_1924, Hneap_2241.
* (3R)-3-Hydroxyoctadecanoyl-[acyl-carrier protein] => (2E)-Octadecenoyl-[acp]. (3R)-3-Hydroxyoctadecanoyl-[acyl-carrier protein] <=> (2E)-Octadecenoyl-[acp] + H2O (R07764, EC 2.3.1.-, 4.2.1.-). Catalysed by 3-hydroxyacyl-[acyl-carrier-protein] dehydratase: Hneap_1443.
* (2E)-Octadecenoyl-[acp] => Octadecanoyl-[acyl-carrier protein]. (2E)-Octadecenoyl-[acp] + NADH + H+ <=> Octadecanoyl-[acyl-carrier protein] + NAD+ (R07765, EC 1.3.1.9). Catalysed by enoyl-[acyl-carrier protein] reductase I: Hneap_0392.

Name of this pathway: Fatty acid metabolism - Halothiobacillus neapolitanus
KEGG pathway hna01212
Class: Pathway map

[Modules complete in this genome]
* Fatty acid biosynthesis, initiation (M00082)
* Fatty acid biosynthesis, elongation (M00083)
